A KEGG organism pathway
Organism: Bacillus paralicheniformis (Prokaryotes > Bacteria > Bacilli > Bacillus) (part 2 of 8)
The steps and any description are KEGG's general ones. This genome's genes are matched to them by orthology.

Reaction sequence 8:
(6) D-Glyceraldehyde 3-phosphate <=> 3-Phospho-D-glyceroyl phosphate. D-Glyceraldehyde 3-phosphate + Orthophosphate + NAD+ <=> 3-Phospho-D-glyceroyl phosphate + NADH + H+ (R01061, EC 1.2.1.12, 1.2.1.59). Catalysed by glyceraldehyde 3-phosphate dehydrogenase (phosphorylating): gapA (BaLi_c36720); glyceraldehyde-3-phosphate dehydrogenase (NAD(P)+) (phosphorylating): gapB (BaLi_c31320). Alternatively: D-Glyceraldehyde 3-phosphate + Orthophosphate + NADP+ <=> 3-Phospho-D-glyceroyl phosphate + NADPH + H+ (R01063, EC 1.2.1.59). Catalysed by glyceraldehyde-3-phosphate dehydrogenase (NAD(P)+) (phosphorylating): gapB.
(7) 3-Phospho-D-glyceroyl phosphate <=> 3-Phospho-D-glycerate. ATP + 3-Phospho-D-glycerate <=> ADP + 3-Phospho-D-glyceroyl phosphate (R01512, EC 2.7.2.3). Catalysed by phosphoglycerate kinase: pgk (BaLi_c36710).
(8) 3-Phospho-D-glycerate <=> 2-Phospho-D-glycerate. 2-Phospho-D-glycerate <=> 3-Phospho-D-glycerate (R01518, EC 5.4.2.12). Catalysed by 2,3-bisphosphoglycerate-independent phosphoglycerate mutase: pgm (BaLi_c36690).
(9) 2-Phospho-D-glycerate <=> Phosphoenolpyruvate. 2-Phospho-D-glycerate <=> Phosphoenolpyruvate + H2O (R00658, EC 4.2.1.11). Catalysed by enolase 1/2/3: eno (BaLi_c36680).
(10) Phosphoenolpyruvate <=> Pyruvate. ATP + Pyruvate <=> ADP + Phosphoenolpyruvate (R00200, EC 2.7.1.40). Catalysed by pyruvate kinase: pyk (BaLi_c31480).

Reaction sequence 9:
(1) 5-Phospho-alpha-D-ribose 1-diphosphate <=> 1-(5-Phospho-D-ribosyl)-ATP. 1-(5-Phospho-D-ribosyl)-ATP + Diphosphate <=> ATP + 5-Phospho-alpha-D-ribose 1-diphosphate (R01071, EC 2.4.2.17). Catalysed by ATP phosphoribosyltransferase: hisG (BaLi_c37410); ATP phosphoribosyltransferase regulatory subunit: hisZ (BaLi_c37420).
(2) 1-(5-Phospho-D-ribosyl)-ATP <=> Phosphoribosyl-AMP. 1-(5-Phospho-D-ribosyl)-ATP + H2O <=> Phosphoribosyl-AMP + Diphosphate (R04035, EC 3.6.1.31). Catalysed by phosphoribosyl-AMP cyclohydrolase / phosphoribosyl-ATP pyrophosphohydrolase: hisI (BaLi_c37350).
(3) Phosphoribosyl-AMP <=> 5-(5-Phospho-D-ribosylaminoformimino)-1-(5-phosphoribosyl)-imidazole-4-carboxamide. Phosphoribosyl-AMP + H2O <=> 5-(5-Phospho-D-ribosylaminoformimino)-1-(5-phosphoribosyl)-imidazole-4-carboxamide (R04037, EC 3.5.4.19). Catalysed by phosphoribosyl-AMP cyclohydrolase / phosphoribosyl-ATP pyrophosphohydrolase: hisI.
(4) 5-(5-Phospho-D-ribosylaminoformimino)-1-(5-phosphoribosyl)-imidazole-4-carboxamide <=> N-(5'-Phospho-D-1'-ribulosylformimino)-5-amino-1-(5''-phospho-D-ribosyl)-4-imidazolecarboxamide (R04640, EC 5.3.1.16). Catalysed by phosphoribosylformimino-5-aminoimidazole carboxamide ribotide isomerase: hisA (BaLi_c37370).
(5) N-(5'-Phospho-D-1'-ribulosylformimino)-5-amino-1-(5''-phospho-D-ribosyl)-4-imidazolecarboxamide <=> D-erythro-1-(Imidazol-4-yl)glycerol 3-phosphate. N-(5'-Phospho-D-1'-ribulosylformimino)-5-amino-1-(5''-phospho-D-ribosyl)-4-imidazolecarboxamide + L-Glutamine <=> D-erythro-1-(Imidazol-4-yl)glycerol 3-phosphate + 1-(5'-Phosphoribosyl)-5-amino-4-imidazolecarboxamide + L-Glutamate (R04558, EC 4.3.2.10). Catalysed by imidazole glycerol-phosphate synthase subunit HisF: hisF (BaLi_c37360); imidazole glycerol-phosphate synthase subunit HisH: hisH (BaLi_c37380).
(6) D-erythro-1-(Imidazol-4-yl)glycerol 3-phosphate <=> 3-(Imidazol-4-yl)-2-oxopropyl phosphate. D-erythro-1-(Imidazol-4-yl)glycerol 3-phosphate <=> 3-(Imidazol-4-yl)-2-oxopropyl phosphate + H2O (R03457, EC 4.2.1.19). Catalysed by imidazoleglycerol-phosphate dehydratase: hisB (BaLi_c37390).
(7) 3-(Imidazol-4-yl)-2-oxopropyl phosphate <=> L-Histidinol phosphate. L-Histidinol phosphate + 2-Oxoglutarate <=> 3-(Imidazol-4-yl)-2-oxopropyl phosphate + L-Glutamate (R03243, EC 2.6.1.9). Catalysed by histidinol-phosphate aminotransferase: hisC (BaLi_c24860).
(8) L-Histidinol phosphate <=> L-Histidinol. L-Histidinol phosphate + H2O <=> L-Histidinol + Orthophosphate (R03013, EC 3.1.3.15). Catalysed by histidinol-phosphatase (PHP family): hisJ (BaLi_c31820).
(9) L-Histidinol <=> L-Histidinal. L-Histidinol + NAD+ <=> L-Histidinal + NADH + H+ (R03012, EC 1.1.1.23). Catalysed by histidinol dehydrogenase: hisD (BaLi_c37400).
(10) L-Histidinal <=> L-Histidine. L-Histidinal + H2O + NAD+ <=> L-Histidine + NADH + H+ (R01163, EC 1.1.1.23). Catalysed by histidinol dehydrogenase: hisD.

Reaction sequence 10:
(1) L-Aspartate <=> 4-Phospho-L-aspartate. ATP + L-Aspartate <=> ADP + 4-Phospho-L-aspartate (R00480, EC 2.7.2.4). Catalysed by aspartate kinase: yclM (BaLi_c04830), dapG (BaLi_c19350), lysC (BaLi_c30780).
(2) 4-Phospho-L-aspartate <=> L-Aspartate 4-semialdehyde. L-Aspartate 4-semialdehyde + Orthophosphate + NADP+ <=> 4-Phospho-L-aspartate + NADPH + H+ (R02291, EC 1.2.1.11). Catalysed by aspartate-semialdehyde dehydrogenase: asd (BaLi_c19340).
(3) L-Aspartate 4-semialdehyde <=> (2S,4S)-4-Hydroxy-2,3,4,5-tetrahydrodipicolinate. L-Aspartate 4-semialdehyde + Pyruvate <=> (2S,4S)-4-Hydroxy-2,3,4,5-tetrahydrodipicolinate + H2O (R10147, EC 4.3.3.7). Catalysed by 4-hydroxy-tetrahydrodipicolinate synthase: BaLi_c19360, BaLi_c35680, BaLi_c37080.
(4) (2S,4S)-4-Hydroxy-2,3,4,5-tetrahydrodipicolinate <=> 2,3,4,5-Tetrahydrodipicolinate. 2,3,4,5-Tetrahydrodipicolinate + NAD+ + H2O <=> (2S,4S)-4-Hydroxy-2,3,4,5-tetrahydrodipicolinate + NADH + H+ (R04198, EC 1.17.1.8). Catalysed by 4-hydroxy-tetrahydrodipicolinate reductase: dapB (BaLi_c24730). Alternatively: 2,3,4,5-Tetrahydrodipicolinate + NADP+ + H2O <=> (2S,4S)-4-Hydroxy-2,3,4,5-tetrahydrodipicolinate + NADPH + H+ (R04199, EC 1.17.1.8). Catalysed by 4-hydroxy-tetrahydrodipicolinate reductase: dapB.
(5) 2,3,4,5-Tetrahydrodipicolinate <=> N-Acetyl-L-2-amino-6-oxopimelate. 2,3,4,5-Tetrahydrodipicolinate + Acetyl-CoA + H2O <=> N-Acetyl-L-2-amino-6-oxopimelate + CoA (R04364, EC 2.3.1.89). Catalysed by tetrahydrodipicolinate N-acetyltransferase: dapH (BaLi_c16670).
(6) N-Acetyl-L-2-amino-6-oxopimelate <=> N6-Acetyl-LL-2,6-diaminoheptanedioate. N6-Acetyl-LL-2,6-diaminoheptanedioate + 2-Oxoglutarate <=> N-Acetyl-L-2-amino-6-oxopimelate + L-Glutamate (R04467, EC 2.6.1.-). Catalysed by aminotransferase: patA (BaLi_c16460).
(7) N6-Acetyl-LL-2,6-diaminoheptanedioate <=> LL-2,6-Diaminoheptanedioate. N6-Acetyl-LL-2,6-diaminoheptanedioate + H2O <=> Acetate + LL-2,6-Diaminoheptanedioate (R02733, EC 3.5.1.47). Catalysed by N-acetyldiaminopimelate deacetylase: dapL (BaLi_c16680).
(8) LL-2,6-Diaminoheptanedioate <=> meso-2,6-Diaminoheptanedioate (R02735, EC 5.1.1.7). Catalysed by diaminopimelate epimerase: dapF (BaLi_c34660).
(9) meso-2,6-Diaminoheptanedioate <=> L-Lysine. meso-2,6-Diaminoheptanedioate <=> L-Lysine + CO2 (R00451, EC 4.1.1.20). Catalysed by diaminopimelate decarboxylase: lysA (BaLi_c25670).

Reaction sequence 11 (genes listed for only part of it):
(1) L-Aspartate <=> 4-Phospho-L-aspartate. Reaction R00480 (yclM, dapG, lysC), as in step 1 of reaction sequence 10.
(2) 4-Phospho-L-aspartate <=> L-Aspartate 4-semialdehyde. Reaction R02291 (asd), as in step 2 of reaction sequence 10.
(3) L-Aspartate 4-semialdehyde <=> L-Homoserine. L-Homoserine + NAD+ <=> L-Aspartate 4-semialdehyde + NADH + H+ (R01773, EC 1.1.1.3). Catalysed by homoserine dehydrogenase: hom (BaLi_c34820). Alternatively: L-Homoserine + NADP+ <=> L-Aspartate 4-semialdehyde + NADPH + H+ (R01775, EC 1.1.1.3). Catalysed by homoserine dehydrogenase: hom.
(4) L-Homoserine <=> O-Succinyl-L-homoserine. Succinyl-CoA + L-Homoserine <=> CoA + O-Succinyl-L-homoserine (R01777, EC 2.3.1.46). Catalysed by homoserine O-succinyltransferase/O-acetyltransferase: metA (BaLi_c24170).
(5) O-Succinyl-L-homoserine <=> L-Cystathionine. O-Succinyl-L-homoserine + L-Cysteine <=> L-Cystathionine + Succinate (R03260, EC 2.5.1.48). Catalysed by cystathionine gamma-synthase: metI (BaLi_c14250).
(6) From the product of step 3: L-Homoserine <=> O-Phospho-L-homoserine. ATP + L-Homoserine <=> ADP + O-Phospho-L-homoserine (R01771, EC 2.7.1.39). Catalysed by homoserine kinase: thrB (BaLi_c34800).
(7) O-Phospho-L-homoserine <=> L-Cystathionine. Reaction R13363. No gene is listed for this step.
(8) L-Cystathionine <=> L-Homocysteine. L-Cystathionine + H2O <=> L-Homocysteine + Ammonia + Pyruvate (R01286, EC 4.4.1.13). Catalysed by cysteine-S-conjugate beta-lyase: metC (BaLi_c14260); cysteine-S-conjugate beta-lyase: patB (BaLi_c34030).
(9) L-Homocysteine <=> L-Methionine. 5-Methyltetrahydrofolate + L-Homocysteine <=> Tetrahydrofolate + L-Methionine (R00946, EC 2.1.1.13). Catalysed by 5-methyltetrahydrofolate--homocysteine methyltransferase: metH (BaLi_c13240); methionine synthase / methylenetetrahydrofolate reductase (NADH): yitJ (BaLi_c13250). Alternatively: 5-Methyltetrahydropteroyltri-L-glutamate + L-Homocysteine <=> Tetrahydropteroyltri-L-glutamate + L-Methionine (R04405, EC 2.1.1.14). Catalysed by 5-methyltetrahydropteroyltriglutamate--homocysteine methyltransferase: metE (BaLi_c15640).

Reaction sequence 12:
(1) GTP <=> 2,5-Diamino-6-(5-phospho-D-ribosylamino)pyrimidin-4(3H)-one. GTP + 4 H2O <=> Formate + 2,5-Diamino-6-(5-phospho-D-ribosylamino)pyrimidin-4(3H)-one + 2 Orthophosphate (R00425, EC 3.5.4.25). Catalysed by 3,4-dihydroxy 2-butanone 4-phosphate synthase / GTP cyclohydrolase II: ribAB (BaLi_c25570).
(2) 2,5-Diamino-6-(5-phospho-D-ribosylamino)pyrimidin-4(3H)-one <=> 5-Amino-6-(5'-phosphoribosylamino)uracil. 2,5-Diamino-6-(5-phospho-D-ribosylamino)pyrimidin-4(3H)-one + H2O <=> 5-Amino-6-(5'-phosphoribosylamino)uracil + Ammonia (R03459, EC 3.5.4.26). Catalysed by diaminohydroxyphosphoribosylaminopyrimidine deaminase / 5-amino-6-(5-phosphoribosylamino)uracil reductase: ribD (BaLi_c25590).
(3) 5-Amino-6-(5'-phosphoribosylamino)uracil <=> 5-Amino-6-(5'-phospho-D-ribitylamino)uracil. 5-Amino-6-(5'-phospho-D-ribitylamino)uracil + NADP+ <=> 5-Amino-6-(5'-phosphoribosylamino)uracil + NADPH + H+ (R03458, EC 1.1.1.193). Catalysed by diaminohydroxyphosphoribosylaminopyrimidine deaminase / 5-amino-6-(5-phosphoribosylamino)uracil reductase: ribD.
(4) 5-Amino-6-(5'-phospho-D-ribitylamino)uracil <=> 5-Amino-6-(1-D-ribitylamino)uracil. 5-Amino-6-(5'-phospho-D-ribitylamino)uracil + H2O <=> 5-Amino-6-(1-D-ribitylamino)uracil + Orthophosphate (R07280, EC 3.1.3.104). Catalysed by 5-amino-6-(5-phospho-D-ribitylamino)uracil phosphatase: BaLi_c05170, yitU (BaLi_c13350), ywtE (BaLi_c38460).
(5) New starting compound: D-Ribulose 5-phosphate <=> L-3,4-Dihydroxybutan-2-one 4-phosphate. D-Ribulose 5-phosphate <=> L-3,4-Dihydroxybutan-2-one 4-phosphate + Formate (R07281, EC 4.1.99.12). Catalysed by 3,4-dihydroxy 2-butanone 4-phosphate synthase / GTP cyclohydrolase II: ribAB.
(6) 5-Amino-6-(1-D-ribitylamino)uracil + L-3,4-Dihydroxybutan-2-one 4-phosphate <=> 6,7-Dimethyl-8-(D-ribityl)lumazine. 5-Amino-6-(1-D-ribitylamino)uracil + L-3,4-Dihydroxybutan-2-one 4-phosphate <=> 6,7-Dimethyl-8-(D-ribityl)lumazine + 2 H2O + Orthophosphate (R04457, EC 2.5.1.78). Catalysed by 6,7-dimethyl-8-ribityllumazine synthase: ribH (BaLi_c25560).
(7) 6,7-Dimethyl-8-(D-ribityl)lumazine <=> Riboflavin. 2 6,7-Dimethyl-8-(D-ribityl)lumazine <=> Riboflavin + 5-Amino-6-(1-D-ribitylamino)uracil (R00066, EC 2.5.1.9). Catalysed by riboflavin synthase: ribE (BaLi_c25580).
(8) Riboflavin <=> FMN. ATP + Riboflavin <=> ADP + FMN (R00549, EC 2.7.1.26). Catalysed by riboflavin kinase / FMN adenylyltransferase: ribC (BaLi_c19260).
(9) FMN <=> FAD. ATP + FMN <=> Diphosphate + FAD (R00161, EC 2.7.7.2). Catalysed by riboflavin kinase / FMN adenylyltransferase: ribC.

Reaction sequence 13:
(1) Oxaloacetate <=> Phosphoenolpyruvate. ATP + Oxaloacetate <=> ADP + Phosphoenolpyruvate + CO2 (R00341, EC 4.1.1.49). Catalysed by phosphoenolpyruvate carboxykinase (ATP): pckA (BaLi_c32680).
(2) Phosphoenolpyruvate <=> 2-Phospho-D-glycerate. Reaction R00658 (eno), as in step 9 of reaction sequence 8.
(3) 2-Phospho-D-glycerate <=> 3-Phospho-D-glycerate. Reaction R01518 (pgm), as in step 8 of reaction sequence 8.
(4) 3-Phospho-D-glycerate <=> 3-Phospho-D-glyceroyl phosphate. Reaction R01512 (pgk), as in step 7 of reaction sequence 8.
(5) 3-Phospho-D-glyceroyl phosphate <=> D-Glyceraldehyde 3-phosphate. Reaction R01061 (gapA, gapB), as in step 6 of reaction sequence 8. Alternatively: Reaction R01063 (gapB), as in step 6 of reaction sequence 8.
(6) D-Glyceraldehyde 3-phosphate <=> Glycerone phosphate. Reaction R01015 (tpiA), as in step 5 of reaction sequence 8.
(7) Glycerone phosphate + D-Glyceraldehyde 3-phosphate <=> D-Fructose 1,6-bisphosphate. Reaction R01068 (fbaA), as in step 4 of reaction sequence 8.
(8) D-Fructose 1,6-bisphosphate <=> D-Fructose 6-phosphate. D-Fructose 1,6-bisphosphate + H2O <=> D-Fructose 6-phosphate + Orthophosphate (R00762, EC 3.1.3.11). Catalysed by fructose-1,6-bisphosphatase II: glpX (BaLi_c39730); fructose-1,6-bisphosphatase III: fbp (BaLi_c42920).

Reaction sequence 14:
(1) Chorismate <=> Isochorismate (R01717, EC 5.4.4.2). Catalysed by isochorismate synthase: dhbC (BaLi_c39180); menaquinone-specific isochorismate synthase: menF (BaLi_c32970).
(2) Isochorismate <=> 2-Succinyl-5-enolpyruvyl-6-hydroxy-3-cyclohexene-1-carboxylate. Isochorismate + 2-Oxoglutarate <=> 2-Succinyl-5-enolpyruvyl-6-hydroxy-3-cyclohexene-1-carboxylate + CO2 (R08165, EC 2.2.1.9). Catalysed by 2-succinyl-5-enolpyruvyl-6-hydroxy-3-cyclohexene-1-carboxylate synthase: menD (BaLi_c32960).
(3) 2-Succinyl-5-enolpyruvyl-6-hydroxy-3-cyclohexene-1-carboxylate <=> (1R,6R)-6-Hydroxy-2-succinylcyclohexa-2,4-diene-1-carboxylate. 2-Succinyl-5-enolpyruvyl-6-hydroxy-3-cyclohexene-1-carboxylate <=> (1R,6R)-6-Hydroxy-2-succinylcyclohexa-2,4-diene-1-carboxylate + Pyruvate (R08166, EC 4.2.99.20). Catalysed by 2-succinyl-6-hydroxy-2,4-cyclohexadiene-1-carboxylate synthase: menH2 (BaLi_c32950).
(4) (1R,6R)-6-Hydroxy-2-succinylcyclohexa-2,4-diene-1-carboxylate <=> 2-Succinylbenzoate. 2-Succinylbenzoate + H2O <=> (1R,6R)-6-Hydroxy-2-succinylcyclohexa-2,4-diene-1-carboxylate (R04031, EC 4.2.1.113). Catalysed by o-succinylbenzoate synthase: menC (BaLi_c32920).
(5) 2-Succinylbenzoate <=> 2-Succinylbenzoyl-CoA. ATP + 2-Succinylbenzoate + CoA <=> AMP + Diphosphate + 2-Succinylbenzoyl-CoA (R04030, EC 6.2.1.26). Catalysed by o-succinylbenzoate---CoA ligase: menE (BaLi_c32930).
(6) 2-Succinylbenzoyl-CoA <=> 1,4-Dihydroxy-2-naphthoyl-CoA. 2-Succinylbenzoyl-CoA <=> 1,4-Dihydroxy-2-naphthoyl-CoA + H2O (R07263, EC 4.1.3.36). Catalysed by naphthoate synthase: menB (BaLi_c32940).
(7) 1,4-Dihydroxy-2-naphthoyl-CoA <=> 1,4-Dihydroxy-2-naphthoate. 1,4-Dihydroxy-2-naphthoyl-CoA + H2O <=> 1,4-Dihydroxy-2-naphthoate + CoA (R07262, EC 3.1.2.28). Catalysed by 1,4-dihydroxy-2-naphthoyl-CoA hydrolase: yuxO (BaLi_c34240).
(8) 1,4-Dihydroxy-2-naphthoate + all-trans-Polyprenyl diphosphate <=> Demethylmenaquinol. all-trans-Polyprenyl diphosphate + 1,4-Dihydroxy-2-naphthoate <=> Demethylmenaquinol + Diphosphate + CO2 (R10757, EC 2.5.1.74). Catalysed by 1,4-dihydroxy-2-naphthoate polyprenyltransferase: menA (BaLi_c32980).
(9) Demethylmenaquinol <=> Menaquinol. Demethylmenaquinol + S-Adenosyl-L-methionine <=> Menaquinol + S-Adenosyl-L-homocysteine (R09736, EC 2.1.1.163). Catalysed by demethylmenaquinone methyltransferase / 2-methoxy-6-polyprenyl-1,4-benzoquinol methylase: menH1 (BaLi_c24990).

Reaction sequence 15:
(1) D-Glyceraldehyde 3-phosphate + Pyruvate <=> 1-Deoxy-D-xylulose 5-phosphate. Pyruvate + D-Glyceraldehyde 3-phosphate <=> 1-Deoxy-D-xylulose 5-phosphate + CO2 (R05636, EC 2.2.1.7). Catalysed by 1-deoxy-D-xylulose-5-phosphate synthase: dxs (BaLi_c26840).
(2) 1-Deoxy-D-xylulose 5-phosphate <=> 2-C-Methyl-D-erythritol 4-phosphate. 2-C-Methyl-D-erythritol 4-phosphate + NADP+ <=> 1-Deoxy-D-xylulose 5-phosphate + NADPH + H+ (R05688, EC 1.1.1.267). Catalysed by 1-deoxy-D-xylulose-5-phosphate reductoisomerase: dxr (BaLi_c19100).
(3) 2-C-Methyl-D-erythritol 4-phosphate <=> 4-(Cytidine 5'-diphospho)-2-C-methyl-D-erythritol. 2-C-Methyl-D-erythritol 4-phosphate + CTP <=> 4-(Cytidine 5'-diphospho)-2-C-methyl-D-erythritol + Diphosphate (R05633, EC 2.7.7.60). Catalysed by 2-C-methyl-D-erythritol 4-phosphate cytidylyltransferase: ispD (BaLi_c01090).
(4) 4-(Cytidine 5'-diphospho)-2-C-methyl-D-erythritol <=> 2-Phospho-4-(cytidine 5'-diphospho)-2-C-methyl-D-erythritol. 4-(Cytidine 5'-diphospho)-2-C-methyl-D-erythritol + ATP <=> 2-Phospho-4-(cytidine 5'-diphospho)-2-C-methyl-D-erythritol + ADP (R05634, EC 2.7.1.148). Catalysed by 4-diphosphocytidyl-2-C-methyl-D-erythritol kinase: ispE (BaLi_c00610).
(5) 2-Phospho-4-(cytidine 5'-diphospho)-2-C-methyl-D-erythritol <=> 2-C-Methyl-D-erythritol 2,4-cyclodiphosphate. 2-Phospho-4-(cytidine 5'-diphospho)-2-C-methyl-D-erythritol <=> 2-C-Methyl-D-erythritol 2,4-cyclodiphosphate + CMP (R05637, EC 4.6.1.12). Catalysed by 2-C-methyl-D-erythritol 2,4-cyclodiphosphate synthase: ispF (BaLi_c01100).
(6) 2-C-Methyl-D-erythritol 2,4-cyclodiphosphate <=> 1-Hydroxy-2-methyl-2-butenyl 4-diphosphate. 2-C-Methyl-D-erythritol 2,4-cyclodiphosphate + 2 Reduced ferredoxin <=> 1-Hydroxy-2-methyl-2-butenyl 4-diphosphate + H2O + 2 Oxidized ferredoxin (R08689, EC 1.17.7.1). Catalysed by (E)-4-hydroxy-3-methylbut-2-enyl-diphosphate synthase: ispG (BaLi_c27710). Alternatively: 1-Hydroxy-2-methyl-2-butenyl 4-diphosphate + H2O + Oxidized flavodoxin <=> 2-C-Methyl-D-erythritol 2,4-cyclodiphosphate + Reduced flavodoxin (R10859, EC 1.17.7.3). Catalysed by (E)-4-hydroxy-3-methylbut-2-enyl-diphosphate synthase: ispG.
(7) 1-Hydroxy-2-methyl-2-butenyl 4-diphosphate <=> Isopentenyl diphosphate. 1-Hydroxy-2-methyl-2-butenyl 4-diphosphate + 2 Reduced ferredoxin + 2 H+ <=> Isopentenyl diphosphate + 2 Oxidized ferredoxin + H2O (R05884, EC 1.17.7.4). Catalysed by 4-hydroxy-3-methylbut-2-en-1-yl diphosphate reductase: ispH (BaLi_c27820).
(8) Isopentenyl diphosphate <=> Dimethylallyl diphosphate (R01123, EC 5.3.3.2). Catalysed by isopentenyl-diphosphate Delta-isomerase: fni (BaLi_c25130).

Reaction sequence 16:
(1) L-Glutamyl-tRNA(Glu) <=> (S)-4-Amino-5-oxopentanoate. L-Glutamyl-tRNA(Glu) + NADPH + H+ <=> (S)-4-Amino-5-oxopentanoate + tRNA(Glu) + NADP+ (R04109, EC 1.2.1.70). Catalysed by glutamyl-tRNA reductase: hemA (BaLi_c30440).
(2) (S)-4-Amino-5-oxopentanoate <=> 5-Aminolevulinate. 5-Aminolevulinate <=> (S)-4-Amino-5-oxopentanoate (R02272, EC 5.4.3.8). Catalysed by glutamate-1-semialdehyde 2,1-aminomutase: gsaB (BaLi_c10030), hemL (BaLi_c30390).
(3) 5-Aminolevulinate <=> Porphobilinogen. 2 5-Aminolevulinate <=> Porphobilinogen + 2 H2O (R00036, EC 4.2.1.24). Catalysed by porphobilinogen synthase: hemB (BaLi_c30400).
(4) Porphobilinogen <=> Hydroxymethylbilane. 4 Porphobilinogen + H2O <=> Hydroxymethylbilane + 4 Ammonia (R00084, EC 2.5.1.61). Catalysed by hydroxymethylbilane synthase: hemC (BaLi_c30420).
(5) Hydroxymethylbilane <=> Uroporphyrinogen III. Hydroxymethylbilane <=> Uroporphyrinogen III + H2O (R03165, EC 4.2.1.75). Catalysed by uroporphyrinogen-III synthase: yjjA (BaLi_c29410), hemD (BaLi_c30410); uroporphyrinogen III methyltransferase / synthase: nasF (BaLi_c05070).
(6) Uroporphyrinogen III <=> Coproporphyrinogen III. Uroporphyrinogen III <=> Coproporphyrinogen III + 4 CO2 (R03197, EC 4.1.1.37). Catalysed by uroporphyrinogen decarboxylase: hemE (BaLi_c12130).
(7) Coproporphyrinogen III <=> Coproporphyrin III. Coproporphyrinogen III + 3 Oxygen <=> Coproporphyrin III + 3 Hydrogen peroxide (R04178, EC 1.3.3.15). Catalysed by protoporphyrinogen/coproporphyrinogen III oxidase: hemY (BaLi_c12150).
(8) Coproporphyrin III <=> Fe-coproporphyrin III. Fe-coproporphyrin III + 2 H+ <=> Coproporphyrin III + Fe2+ (R11329, EC 4.99.1.9). Catalysed by protoporphyrin/coproporphyrin ferrochelatase: hemH1 (BaLi_c12140), hemH2 (BaLi_c41250).
(9) Fe-coproporphyrin III <=> Heme. Fe-coproporphyrin III + 2 Hydrogen peroxide <=> Heme + 2 CO2 + 4 H2O (R11522, EC 1.3.98.5). Catalysed by hydrogen peroxide-dependent heme synthase: ywfI (BaLi_c40120).

Reaction sequence 17:
(1) Sulfur-carrier protein <=> Adenylyl-[sulfur-carrier protein]. Sulfur-carrier protein + ATP <=> Adenylyl-[sulfur-carrier protein] + Diphosphate (R07459, EC 2.7.7.73). Catalysed by sulfur carrier protein ThiS adenylyltransferase: thiF (BaLi_c13990).
(2) Adenylyl-[sulfur-carrier protein] <=> Thiocarboxy-[sulfur-carrier protein]. [Enzyme]-S-sulfanylcysteine + Adenylyl-[sulfur-carrier protein] + Reduced acceptor <=> AMP + Thiocarboxy-[sulfur-carrier protein] + [Enzyme]-cysteine + Acceptor (R07461, EC 2.8.1.4). Catalysed by tRNA uracil 4-sulfurtransferase: thiI (BaLi_c31780).
(3) New starting compound: Glycine <=> Iminoglycine. Glycine + Oxygen <=> Iminoglycine + Hydrogen peroxide (R07463, EC 1.4.3.19). Catalysed by glycine oxidase: thiO (BaLi_c13960).
(4) 1-Deoxy-D-xylulose 5-phosphate + Iminoglycine + Thiocarboxy-[sulfur-carrier protein] <=> 2-[(2R,5Z)-2-Carboxy-4-methylthiazol-5(2H)-ylidene]ethyl phosphate. 1-Deoxy-D-xylulose 5-phosphate + Iminoglycine + Thiocarboxy-[sulfur-carrier protein] <=> 2-[(2R,5Z)-2-Carboxy-4-methylthiazol-5(2H)-ylidene]ethyl phosphate + Sulfur-carrier protein + 2 H2O (R10247, EC 2.8.1.10). Catalysed by thiazole synthase: thiG (BaLi_c13980).
(5) 2-[(2R,5Z)-2-Carboxy-4-methylthiazol-5(2H)-ylidene]ethyl phosphate <=> 2-(2-Carboxy-4-methylthiazol-5-yl)ethyl phosphate (R09977, EC 5.3.99.10). Catalysed by thiazole tautomerase (transcriptional regulator TenI): tenI (BaLi_c13950).
(6) New starting compound: Aminoimidazole ribotide <=> 4-Amino-2-methyl-5-(phosphooxymethyl)pyrimidine. Aminoimidazole ribotide + S-Adenosyl-L-methionine <=> 4-Amino-2-methyl-5-(phosphooxymethyl)pyrimidine + 5'-Deoxyadenosine + L-Methionine + Formate + CO (R03472, EC 4.1.99.17). Catalysed by phosphomethylpyrimidine synthase: thiC (BaLi_c10390).
(7) 4-Amino-2-methyl-5-(phosphooxymethyl)pyrimidine <=> 4-Amino-5-hydroxymethyl-2-methylpyrimidine diphosphate. ATP + 4-Amino-2-methyl-5-(phosphooxymethyl)pyrimidine <=> ADP + 4-Amino-5-hydroxymethyl-2-methylpyrimidine diphosphate (R04509, EC 2.7.4.7). Catalysed by hydroxymethylpyrimidine/phosphomethylpyrimidine kinase: thiD (BaLi_c14000).
(8) 4-Amino-5-hydroxymethyl-2-methylpyrimidine diphosphate + 2-(2-Carboxy-4-methylthiazol-5-yl)ethyl phosphate <=> Thiamin monophosphate. 4-Amino-5-hydroxymethyl-2-methylpyrimidine diphosphate + 2-(2-Carboxy-4-methylthiazol-5-yl)ethyl phosphate <=> Thiamin monophosphate + Diphosphate + CO2 (R10712, EC 2.5.1.3). Catalysed by thiamine-phosphate pyrophosphorylase: thiE (BaLi_c40620).
(9) Thiamin monophosphate <=> Thiamin diphosphate. ATP + Thiamin monophosphate <=> ADP + Thiamin diphosphate (R00617, EC 2.7.4.16). Catalysed by thiamine-monophosphate kinase: thiL (BaLi_c06550).

Reaction sequence 18:
(1) ADP <=> dADP. dADP + Thioredoxin disulfide + H2O <=> Thioredoxin + ADP (R02017, EC 1.17.4.1). Catalysed by ribonucleoside-diphosphate reductase alpha chain: nrdE (BaLi_c20020); ribonucleoside-diphosphate reductase beta chain: nrdF (BaLi_c20030).
(2) dADP <=> dATP. ATP + dADP <=> ADP + dATP (R01137, EC 2.7.4.6). Catalysed by nucleoside-diphosphate kinase: ndk (BaLi_c24970).
(3) New starting compound: GDP <=> dGDP. dGDP + Thioredoxin disulfide + H2O <=> GDP + Thioredoxin (R02019, EC 1.17.4.1). Catalysed by ribonucleoside-diphosphate reductase alpha chain: nrdE; ribonucleoside-diphosphate reductase beta chain: nrdF.
(4) dGDP <=> dGTP. ATP + dGDP <=> ADP + dGTP (R01857, EC 2.7.4.6). Catalysed by nucleoside-diphosphate kinase: ndk.
(5) New starting compound: CDP <=> dCDP. dCDP + Thioredoxin disulfide + H2O <=> Thioredoxin + CDP (R02024, EC 1.17.4.1). Catalysed by ribonucleoside-diphosphate reductase alpha chain: nrdE; ribonucleoside-diphosphate reductase beta chain: nrdF.
(6) dCDP <=> dCTP. ATP + dCDP <=> ADP + dCTP (R02326, EC 2.7.4.6). Catalysed by nucleoside-diphosphate kinase: ndk.
(7) New starting compound: UDP <=> dUDP. dUDP + Thioredoxin disulfide + H2O <=> Thioredoxin + UDP (R02018, EC 1.17.4.1). Catalysed by ribonucleoside-diphosphate reductase alpha chain: nrdE; ribonucleoside-diphosphate reductase beta chain: nrdF.
(8) dUDP <=> dUTP. ATP + dUDP <=> ADP + dUTP (R02331, EC 2.7.4.6). Catalysed by nucleoside-diphosphate kinase: ndk.

Reaction sequence 19:
(1) L-Glutamyl-tRNA(Glu) <=> (S)-4-Amino-5-oxopentanoate. Reaction R04109 (hemA), as in step 1 of reaction sequence 16.
(2) (S)-4-Amino-5-oxopentanoate <=> 5-Aminolevulinate. Reaction R02272 (gsaB, hemL), as in step 2 of reaction sequence 16.
(3) 5-Aminolevulinate <=> Porphobilinogen. Reaction R00036 (hemB), as in step 3 of reaction sequence 16.
(4) Porphobilinogen <=> Hydroxymethylbilane. Reaction R00084 (hemC), as in step 4 of reaction sequence 16.
(5) Hydroxymethylbilane <=> Uroporphyrinogen III. Reaction R03165 (yjjA, hemD, nasF), as in step 5 of reaction sequence 16.
(6) Uroporphyrinogen III <=> Precorrin 2. 2 S-Adenosyl-L-methionine + Uroporphyrinogen III <=> 2 S-Adenosyl-L-homocysteine + Precorrin 2 (R03194, EC 2.1.1.107). Catalysed by uroporphyrin-III C-methyltransferase: sumT (BaLi_c18150); uroporphyrinogen III methyltransferase / synthase: nasF.
(7) Precorrin 2 <=> Sirohydrochlorin. Precorrin 2 + NAD+ <=> Sirohydrochlorin + NADH + H+ (R03947, EC 1.3.1.76). Catalysed by precorrin-2 dehydrogenase: sirC (BaLi_c18170).
(8) Sirohydrochlorin <=> Siroheme. Siroheme + 2 H+ <=> Fe2+ + Sirohydrochlorin (R02864, EC 4.99.1.4). Catalysed by sirohydrochlorin ferrochelatase: sirB (BaLi_c18160).

Reaction sequence 20:
(1) GTP <=> Formamidopyrimidine nucleoside triphosphate. Reaction R00428 (folE2, folE1), as in step 1 of reaction sequence 2.
(2) Formamidopyrimidine nucleoside triphosphate <=> 2,5-Diaminopyrimidine nucleoside triphosphate. Reaction R05046 (folE2, folE1), as in step 2 of reaction sequence 2.
(3) 2,5-Diaminopyrimidine nucleoside triphosphate <=> 2,5-Diamino-6-(5'-triphosphoryl-3',4'-trihydroxy-2'-oxopentyl)-amino-4-oxopyrimidine. Reaction R05048 (folE2, folE1), as in step 3 of reaction sequence 2.
(4) 2,5-Diamino-6-(5'-triphosphoryl-3',4'-trihydroxy-2'-oxopentyl)-amino-4-oxopyrimidine <=> 7,8-Dihydroneopterin 3'-triphosphate. Reaction R04639 (folE2, folE1), as in step 4 of reaction sequence 2.
(5) 7,8-Dihydroneopterin 3'-triphosphate <=> 6-Carboxy-5,6,7,8-tetrahydropterin. 7,8-Dihydroneopterin 3'-triphosphate + H2O <=> 6-Carboxy-5,6,7,8-tetrahydropterin + Acetaldehyde + Triphosphate (R09959, EC 4.1.2.50). Catalysed by 6-pyruvoyltetrahydropterin/6-carboxytetrahydropterin synthase: queD (BaLi_c16080).
(6) 6-Carboxy-5,6,7,8-tetrahydropterin <=> 7-Carboxy-7-carbaguanine. 6-Carboxy-5,6,7,8-tetrahydropterin <=> 7-Carboxy-7-carbaguanine + Ammonia (R10002, EC 4.3.99.3). Catalysed by 7-carboxy-7-deazaguanine synthase: queE (BaLi_c16090).
(7) 7-Carboxy-7-carbaguanine <=> 7-Cyano-7-carbaguanine. 2 ATP + Ammonia + 7-Carboxy-7-carbaguanine <=> 2 AMP + 2 Diphosphate + 7-Cyano-7-carbaguanine (R09978, EC 6.3.4.20). Catalysed by 7-cyano-7-deazaguanine synthase: queC (BaLi_c16070).
(8) 7-Cyano-7-carbaguanine <=> 7-Aminomethyl-7-carbaguanine. 7-Aminomethyl-7-carbaguanine + 2 NADP+ <=> 7-Cyano-7-carbaguanine + 2 NADPH + 2 H+ (R07605, EC 1.7.1.13). Catalysed by 7-cyano-7-deazaguanine reductase: queF (BaLi_c16100).

Reaction sequence 21:
(1) Phosphoenolpyruvate + D-Erythrose 4-phosphate <=> 2-Dehydro-3-deoxy-D-arabino-heptonate 7-phosphate. Phosphoenolpyruvate + D-Erythrose 4-phosphate + H2O <=> 2-Dehydro-3-deoxy-D-arabino-heptonate 7-phosphate + Orthophosphate (R01826, EC 2.5.1.54). Catalysed by 3-deoxy-7-phosphoheptulonate synthase / chorismate mutase: aroA (BaLi_c31960).
(2) 2-Dehydro-3-deoxy-D-arabino-heptonate 7-phosphate <=> 3-Dehydroquinate. 2-Dehydro-3-deoxy-D-arabino-heptonate 7-phosphate <=> 3-Dehydroquinate + Orthophosphate (R03083, EC 4.2.3.4). Catalysed by 3-dehydroquinate synthase: aroB (BaLi_c24940).
(3) 3-Dehydroquinate <=> 3-Dehydroshikimate. 3-Dehydroquinate <=> 3-Dehydroshikimate + H2O (R03084, EC 4.2.1.10). Catalysed by 3-dehydroquinate dehydratase I: aroC (BaLi_c10380); 3-dehydroquinate dehydratase II: yqhS (BaLi_c27040).
(4) 3-Dehydroshikimate <=> Shikimate. Shikimate + NADP+ <=> 3-Dehydroshikimate + NADPH + H+ (R02413, EC 1.1.1.25). Catalysed by shikimate dehydrogenase: aroD (BaLi_c28440).
(5) Shikimate <=> Shikimate 3-phosphate. ATP + Shikimate <=> ADP + Shikimate 3-phosphate (R02412, EC 2.7.1.71). Catalysed by shikimate kinase: aroK (BaLi_c03870).
(6) Shikimate 3-phosphate <=> 5-O-(1-Carboxyvinyl)-3-phosphoshikimate. Phosphoenolpyruvate + Shikimate 3-phosphate <=> Orthophosphate + 5-O-(1-Carboxyvinyl)-3-phosphoshikimate (R03460, EC 2.5.1.19). Catalysed by 3-phosphoshikimate 1-carboxyvinyltransferase: aroE (BaLi_c24840).
(7) 5-O-(1-Carboxyvinyl)-3-phosphoshikimate <=> Chorismate. 5-O-(1-Carboxyvinyl)-3-phosphoshikimate <=> Chorismate + Orthophosphate (R01714, EC 4.2.3.5). Catalysed by chorismate synthase: aroF (BaLi_c24950).

Reaction sequence 22:
(1) D-Fructose 6-phosphate <=> D-Glucosamine 6-phosphate. L-Glutamine + D-Fructose 6-phosphate <=> L-Glutamate + D-Glucosamine 6-phosphate (R00768, EC 2.6.1.16). Catalysed by glutamine---fructose-6-phosphate transaminase (isomerizing): glmS (BaLi_c02250).

This pathway is Metabolic pathways - Bacillus paralicheniformis.
KEGG pathway blh01100
